Arginine and proline metabolism in Streptococcus agalactiae GB00013
Subsystem of AGORA2 Streptococcus agalactiae GB00013, a genome-scale metabolic model of Streptococcus agalactiae GB00013, version 2.01. It holds 18 reactions and 28 genes.

1. 1-Pyrroline-4-hydroxy-2-carboxylate aminohydrolase (decyclizing), EC 3.5.4.22
   1-Pyrroline-4-hydroxy-2-carboxylate + H2O + H+ <=> 2,5-Dioxopentanoate + Ammonium  (cytosol)
   Genes: SAG0303_RS118570

2. 5-deoxyadenosine nuclosidase
   5-Deoxyadenosine + H2O => 5-deoxyribose + Adenine  (cytosol)

3. Adenosylmethionine Decarboxylase, EC 4.1.1.50
   S-Adenosyl-L-methionine + H+ => S-Adenosylmethioninamine + CO2  (cytosol)

4. L-Arginine:glycine amidinotransferase
   4-Aminobutanoate + L-arginine <=> 4-Guanidinobutanoate + Ornithine  (cytosol)
   Genes: SAG0303_RS114310 or SAG0303_RS111550 or fsa [WP_000873297.1] or SAG0303_RS111185

5. ornithine transaminase, EC 2.6.1.13
   2-Oxoglutarate + Ornithine => L-Glutamate 5-semialdehyde + L-glutamate  (cytosol)

6. glutamate 5-kinase, EC 2.7.2.11
   ATP + L-glutamate => ADP + L-Glutamate 5-phosphate  (cytosol)
   Genes: 1154894.3.1357.peg

7. Arginine deiminase, EC 3.5.3.6
   L-arginine + H2O => L-citrulline + Ammonium  (cytosol)
   Genes: (SAG0303_RS116295 or WP_000194844.1) or (WP_000194844.1 or SAG0303_RS116295)

8. Carbamate kinase, EC 2.7.2.2
   ATP + CO2 + Ammonium <=> ADP + Carbamoyl phosphate + 2 H+  (cytosol)
   Genes: arcC [WP_000237847.1] or WP_001074358.1 or SAG0303_RS116310 or SAG0303_RS116010

9. N-acetylornithine carbamoyltransferase, EC 2.1.3.9
   N(2)-acetyl-L-ornithine + Carbamoyl phosphate => N-Acetyl-L-citrulline + phosphate  (cytosol)
   Genes: QOR44_RS01290 [WP_001203821.1] or SAG0303_RS114050 or WP_000141748.1 or SAG0303_RS111555 or tkt [WP_000141866.1] or QOR44_RS01285 [WP_000203489.1]

10. Creatinine iminohydrolase
   creatinine + H2O + H+ <=> N-Methylhydantoin + Ammonium  (cytosol)
   Genes: SAG0303_RS118560

11. L-Erythro-4-Hydroxyglutamate:2-Oxoglutarate Aminotransferase, EC 2.6.1.1
   2-Oxoglutarate + erythro-4-hydroxy-L-glutamate(1-) => 4-hydroxy-2-oxoglutarate(2-) + L-glutamate  (cytosol)
   Genes: SAG0303_RS119200 or QOR44_RS02875 [WP_000221826.1]

12. 2-dehydro-3-deoxy-phosphogluconate aldolase, EC 4.1.2.14
   4-hydroxy-2-oxoglutarate(2-) <=> glyoxylate + Pyruvate  (cytosol)
   Genes: ((SAG0303_RS118795 or SAG0303_RS120325) and (SAG0303_RS118795 or SAG0303_RS120325)) or (SAG0303_RS118795 or SAG0303_RS120325)

13. gamma-glutamyl-gamma aminobutyric acid dehydrogenase, EC 1.2.1.-
   gamma-glutamyl-gamma-butyraldehyde + H2O + NADP+ <=> gamma-glutamyl-gamma aminobutyric acid + 2 H+ + NADPH  (cytosol)
   Genes: SAG0303_RS117170 or WP_000542448.1

14. Gamma-glutamyl-gamma aminobutyric acid dehydrogenase, NAD, EC 1.2.1.-
   gamma-glutamyl-gamma-butyraldehyde + H2O + NAD+ <=> gamma-glutamyl-gamma aminobutyric acid + 2 H+ + NADH  (cytosol)
   Genes: SAG0303_RS117170 or WP_000542448.1

15. methylthioadenosine nucleosidase, EC 3.2.2.16
   5-Methylthioadenosine + H2O => 5-Methylthio-D-ribose + Adenine  (cytosol)
   Genes: SAG0303_RS112510 and SAG0303_RS112510

16. L-ProlineNADP+ 5-oxidoreductase, EC 1.5.1.2
   NADP+ + L-proline <=> 1-Pyrroline-5-carboxylate + 2 H+ + NADPH  (cytosol)
   Genes: SAG0303_RS115550 or WP_001865901.1

17. L-ProlineNAD+ 5-Oxidoreductase, EC 1.5.1.2, 1.5.99.8
   NAD+ + L-proline => 1-Pyrroline-5-carboxylate + 2 H+ + NADH  (cytosol)
   Genes: SAG0303_RS115550 or WP_001865901.1

18. Succinylarginine dihydrolase, EC 2.6.1.69
   2 H2O + 2 H+ + N2-Succinyl-L-arginine => CO2 + 2 Ammonium + N2-Succinyl-L-ornithine  (cytosol)
   Genes: WP_000194844.1 or SAG0303_RS116295